One subsystem of Lactobacillus buchneri NRRL B-30929 (jmcamza/biotech-strains-gems), a genome-scale metabolic model of an organism or community that the file does not name: 6 reactions and 3 genes.
The model file names no subsystems; reactions are grouped by the subsystem or pathway that their identifiers have in BiGG, VMH, KEGG or MetaCyc, so a group may be only a fragment of its pathway.

- ATP + R Mevalonate → ADP + H+ + R 5 Phosphomevalonate in the cytosol. Mevalonate kinase  atp (EC 2.7.1.36), encoded by WP_013727880.1.
- ATP + R 5 Phosphomevalonate → ADP + R 5 Diphosphomevalonate in the cytosol. Phosphomevalonate kinase (EC 2.7.4.2), encoded by WP_013727878.1.
- ATP + R 5 Diphosphomevalonate → ADP + CO2 + Isopentenyl diphosphate + Phosphate in the cytosol. Diphosphomevalonate decarboxylase (EC 4.1.1.33), encoded by WP_013727879.1.
- CTP + R Mevalonate → CDP + H+ + R 5 Phosphomevalonate in the cytosol. Mevalonate kinase  ctp (EC 2.7.1.36), encoded by WP_013727880.1.
- GTP + R Mevalonate → GDP + H+ + R 5 Phosphomevalonate in the cytosol. Mevalonate kinase  gtp (EC 2.7.1.36), encoded by WP_013727880.1.
- UTP + R Mevalonate → H+ + UDP + R 5 Phosphomevalonate in the cytosol. Mevalonate kinase  utp (EC 2.7.1.36), encoded by WP_013727880.1.

Genes: WP_013727879.1, WP_013727880.1, WP_013727878.1

Subsystem: Sterol Biosynthesis